One subsystem of AGORA2 Bacteroides dorei CL02T12C06, a genome-scale metabolic model of Bacteroides dorei CL02T12C06, version 2.01: 569 reactions (part 2 of 3).

185. cerivastatin-M1-glucuronide diffusion extracellular to periplasm
   cerivastatin-M1-glucuronide [extracellular space] ⇌ cerivastatin-M1-glucuronide [periplasm]

186. cerivastatin-M23-glucuronide diffusion extracellular to periplasm
   cerivastatin-M23-glucuronide [extracellular space] ⇌ cerivastatin-M23-glucuronide [periplasm]

187. Clonazepam diffusion extracellular to periplasm
   Clonazepam [extracellular space] ⇌ Clonazepam [periplasm]

188. Clonazepam transport, reversible, hypothetical reaction, periplasmatic
   Clonazepam [periplasm] ⇌ Clonazepam [cytosol]

189. Deaminated Amiodarone Glucuronide (M14) diffusion extracellular to periplasm
   Deaminated Amiodarone Glucuronide (M14) [extracellular space] ⇌ Deaminated Amiodarone Glucuronide (M14) [periplasm]

190. Deaminated Amiodarone (M5) diffusion extracellular to periplasm
   Deaminated Amiodarone (M5) [extracellular space] ⇌ Deaminated Amiodarone (M5) [periplasm]

191. Diclofenac Acyl Glucuronide diffusion extracellular to periplasm
   Diclofenac Acyl Glucuronide [extracellular space] ⇌ Diclofenac Acyl Glucuronide [periplasm]

192. Diclofenac diffusion extracellular to periplasm
   Diclofenac [extracellular space] ⇌ Diclofenac [periplasm]

193. deoxycholic acid diffusion extracellular to periplasm
   deoxycholic acid [extracellular space] ⇌ deoxycholic acid [periplasm]

194. Di-N-Desethylamiodarone Glucuronide Conjugate (DDEA_Glc)  diffusion extracellular to periplasm
   Di-N-Desethylamiodarone Glucuronide Conjugate (DDEA_Glc) [extracellular space] ⇌ Di-N-Desethylamiodarone Glucuronide Conjugate (DDEA_Glc) [periplasm]

195. Di-N-Desethylamiodarone (DDEA)  diffusion extracellular to periplasm
   Di-N-Desethylamiodarone (DDEA) [extracellular space] ⇌ Di-N-Desethylamiodarone (DDEA) [periplasm]

196. Desmethylastemozole Glucuronide diffusion extracellular to periplasm
   Desmethylastemozole Glucuronide [extracellular space] ⇌ Desmethylastemozole Glucuronide [periplasm]

197. Desmethylastemizole diffusion extracellular to periplasm
   Desmethylastemizole [extracellular space] ⇌ Desmethylastemizole [periplasm]

198. Gemcitabine diffusion extracellular to periplasm
   Gemcitabine [extracellular space] ⇌ Gemcitabine [periplasm]

199. Gemcitabine (2,2-difluorodeoxycytidine) Purine nucleoside ABC transporter, periplasmatic
   ATP [cytosol] + Gemcitabine [periplasm] + H2O [cytosol] → ADP [cytosol] + Gemcitabine [cytosol] + H+ [cytosol] + phosphate [cytosol]

200. 2,2-Difluorodeoxyuridine export, periplasmatic
   2,2-Difluorodeoxyuridine [cytosol] → 2,2-Difluorodeoxyuridine [periplasm]

201. 2,2-Difluorodeoxyuridine diffusion extracellular to periplasm
   2,2-Difluorodeoxyuridine [extracellular space] ⇌ 2,2-Difluorodeoxyuridine [periplasm]

202. glycochenodeoxycholate diffusion extracellular to periplasm
   glycochenodeoxycholate [extracellular space] ⇌ glycochenodeoxycholate [periplasm]

203. Digoxin 16-Glucuronide diffusion extracellular to periplasm
   Digoxin 16-Glucuronide [extracellular space] ⇌ Digoxin 16-Glucuronide [periplasm]

204. Digoxin diffusion extracellular to periplasm
   Digoxin [extracellular space] ⇌ Digoxin [periplasm]

205. Deleobuvir Glucuronide diffusion extracellular to periplasm
   Deleobuvir Glucuronide [extracellular space] ⇌ Deleobuvir Glucuronide [periplasm]

206. Deleobuvir diffusion extracellular to periplasm
   Deleobuvir [extracellular space] ⇌ Deleobuvir [periplasm]

207. 5-O-Desmethyl Donepezil diffusion extracellular to periplasm
   5-O-Desmethyl Donepezil [extracellular space] ⇌ 5-O-Desmethyl Donepezil [periplasm]

208. 6-O-Desmethyldonepezil diffusion extracellular to periplasm
   6-O-Desmethyldonepezil [extracellular space] ⇌ 6-O-Desmethyldonepezil [periplasm]

209. Donepezil Metabolite M11 diffusion extracellular to periplasm
   Donepezil Metabolite M11 [extracellular space] ⇌ Donepezil Metabolite M11 [periplasm]

210. Donepezil Metabolite M12 diffusion extracellular to periplasm
   Donepezil Metabolite M12 [extracellular space] ⇌ Donepezil Metabolite M12 [periplasm]

211. Donepezil Metabolite M13 diffusion extracellular to periplasm
   Donepezil Metabolite M13 [extracellular space] ⇌ Donepezil Metabolite M13 [periplasm]

212. Donepezil Metabolite M14 diffusion extracellular to periplasm
   Donepezil Metabolite M14 [extracellular space] ⇌ Donepezil Metabolite M14 [periplasm]

213. Donepezil Metabolite M9 diffusion extracellular to periplasm
   Donepezil Metabolite M9 [extracellular space] ⇌ Donepezil Metabolite M9 [periplasm]

214. Etravarine Dihydroxylated Glucuronide diffusion extracellular to periplasm
   Etravarine Dihydroxylated Glucuronide [extracellular space] ⇌ Etravarine Dihydroxylated Glucuronide [periplasm]

215. Etravarine Dihydroxylated (M4, M5, M6) diffusion extracellular to periplasm
   Etravarine Dihydroxylated (M4, M5, M6) [extracellular space] ⇌ Etravarine Dihydroxylated (M4, M5, M6) [periplasm]

216. Dihydroxyvoriconazole Glucuronide diffusion extracellular to periplasm
   Dihydroxyvoriconazole Glucuronide [extracellular space] ⇌ Dihydroxyvoriconazole Glucuronide [periplasm]

217. Dihydroxyvoriconazole diffusion extracellular to periplasm
   Dihydroxyvoriconazole [extracellular space] ⇌ Dihydroxyvoriconazole [periplasm]

218. Dextrorphan O-Glucuronide diffusion extracellular to periplasm
   Dextrorphan O-Glucuronide [extracellular space] ⇌ Dextrorphan O-Glucuronide [periplasm]

219. Dextrorphan diffusion extracellular to periplasm
   Dextrorphan [extracellular space] ⇌ Dextrorphan [periplasm]

220. Efavirenz Glucuronide diffusion extracellular to periplasm
   Efavirenz Glucuronide [extracellular space] ⇌ Efavirenz Glucuronide [periplasm]

221. Efavirenz diffusion extracellular to periplasm
   Efavirenz [extracellular space] ⇌ Efavirenz [periplasm]

222. Eltrombopag Glucuronide (M2) diffusion extracellular to periplasm
   Eltrombopag Glucuronide (M2) [extracellular space] ⇌ Eltrombopag Glucuronide (M2) [periplasm]

223. Eltrombopag M3 (Glucuronide Conjugate) diffusion extracellular to periplasm
   Eltrombopag M3 (Glucuronide Conjugate) [extracellular space] ⇌ Eltrombopag M3 (Glucuronide Conjugate) [periplasm]

224. Eltrombopag M4 (Glucuronide Conjugate) diffusion extracellular to periplasm
   Eltrombopag M4 (Glucuronide Conjugate) [extracellular space] ⇌ Eltrombopag M4 (Glucuronide Conjugate) [periplasm]

225. Eltrombopag diffusion extracellular to periplasm
   Eltrombopag [extracellular space] ⇌ Eltrombopag [periplasm]

226. 17beta-estradiol 3-glucosiduronic acid diffusion extracellular to periplasm
   17beta-estradiol 3-glucosiduronic acid [extracellular space] ⇌ 17beta-estradiol 3-glucosiduronic acid [periplasm]

227. estradiol diffusion extracellular to periplasm
   Estradiol c [extracellular space] ⇌ Estradiol c [periplasm]

228. 16-Glucuronide-estriol diffusion extracellular to periplasm
   16-Glucuronide-estriol [extracellular space] ⇌ 16-Glucuronide-estriol [periplasm]

229. estriol diffusion extracellular to periplasm
   Estriol c [extracellular space] ⇌ Estriol c [periplasm]

230. estrone 3-glucosiduronic acid diffusion extracellular to periplasm
   estrone 3-glucosiduronic acid [extracellular space] ⇌ estrone 3-glucosiduronic acid [periplasm]

231. estrone diffusion extracellular to periplasm
   Estrone cytosol [extracellular space] ⇌ Estrone cytosol [periplasm]

232. Ezetimibe Glucuronide diffusion extracellular to periplasm
   Ezetimibe Glucuronide [extracellular space] ⇌ Ezetimibe Glucuronide [periplasm]

233. Ezetimibe diffusion extracellular to periplasm
   Ezetimibe [extracellular space] ⇌ Ezetimibe [periplasm]

234. Fe2+ diffusion extracellular to periplasm
   Fe2+ [extracellular space] ⇌ Fe2+ [periplasm]

235. iron (II) transport via ABC system, periplasmatic
   ATP [cytosol] + Fe2+ [periplasm] + H2O [cytosol] → ADP [cytosol] + Fe2+ [cytosol] + H+ [cytosol] + phosphate [cytosol]

236. Fe3+ diffusion extracellular to periplasm
   Fe3+ [extracellular space] ⇌ Fe3+ [periplasm]

237. iron (III) transport via ABC system, periplasmatic, EC 3.6.3.30
   ATP [cytosol] + Fe3+ [periplasm] + H2O [cytosol] → ADP [cytosol] + Fe3+ [cytosol] + H+ [cytosol] + phosphate [cytosol]

238. Formate diffusion extracellular to periplasm
   Formate [extracellular space] ⇌ Formate [periplasm]

239. formate transport via diffusion, periplasmatic
   Formate [periplasm] ⇌ Formate [cytosol]

240. D-Fructose diffusion extracellular to periplasm
   D-Fructose [extracellular space] ⇌ D-Fructose [periplasm]

241. Fumarate diffusion extracellular to periplasm
   Fumarate [extracellular space] ⇌ Fumarate [periplasm]

242. fumarate irreversible transport via symport, periplasmatic
   Fumarate [periplasm] + H+ [periplasm] → Fumarate [cytosol] + H+ [cytosol]

243. fluvstatin-glucuronide diffusion extracellular to periplasm
   fluvstatin-glucuronide [extracellular space] ⇌ fluvstatin-glucuronide [periplasm]

244. des-isopropyl-dihydro-fluvastatin-tetranor-glucuronide diffusion extracellular to periplasm
   des-isopropyl-dihydro-fluvastatin-tetranor-glucuronide [extracellular space] ⇌ des-isopropyl-dihydro-fluvastatin-tetranor-glucuronide [periplasm]

245. des-isopropyl-dihydro-fluvastatin-tetranor diffusion extracellular to periplasm
   des-isopropyl-dihydro-fluvastatin-tetranor [extracellular space] ⇌ des-isopropyl-dihydro-fluvastatin-tetranor [periplasm]

246. fluvastatin diffusion extracellular to periplasm
   fluvastatin [extracellular space] ⇌ fluvastatin [periplasm]

247. galactitol diffusion extracellular to periplasm
   galactitol [extracellular space] ⇌ galactitol [periplasm]

248. Galactitol transport via PEP:Pyr PTS, periplasmatic
   galactitol [periplasm] + Phosphoenolpyruvate [cytosol] → Galactitol 1-phosphate [cytosol] + Pyruvate [cytosol]

249. galacturonate transport in via proton symport, periplasmatic
   D-Galacturonate [cytosol] + H+ [cytosol] ⇌ D-Galacturonate [periplasm] + H+ [periplasm]

250. D-Galacturonate diffusion extracellular to periplasm
   D-Galacturonate [extracellular space] ⇌ D-Galacturonate [periplasm]

251. D-Galactose diffusion extracellular to periplasm
   D-Galactose [extracellular space] ⇌ D-Galactose [periplasm]

252. Galactose Transport (Uniport), periplasmatic
   D-Galactose [periplasm] ⇌ D-Galactose [cytosol]

253. D-Galactose Transport via Proton Symport, periplasmatic
   D-Galactose [periplasm] + 2 H+ [periplasm] → D-Galactose [cytosol] + 2 H+ [cytosol]

254. gamma-butyrobetaine diffusion extracellular to periplasm
   gamma-butyrobetaine [extracellular space] ⇌ gamma-butyrobetaine [periplasm]

255. gbbtn[c] ABC transport, periplasmatic
   ATP [cytosol] + gamma-butyrobetaine [periplasm] + H2O [cytosol] → ADP [cytosol] + gamma-butyrobetaine [cytosol] + H+ [cytosol] + phosphate [cytosol]

256. Glycocholate diffusion extracellular to periplasm
   glycocholate [extracellular space] ⇌ glycocholate [periplasm]

257. glucuronide-conjugate of 3-methoxy-acetaminophen diffusion extracellular to periplasm
   glucuronide-conjugate of 3-methoxy-acetaminophen [extracellular space] ⇌ glucuronide-conjugate of 3-methoxy-acetaminophen [periplasm]

258. D-glucuronate diffusion extracellular to periplasm
   D-glucuronate [extracellular space] ⇌ D-glucuronate [periplasm]

259. glucuronate transport in via proton symport, periplasmatic
   D-glucuronate [periplasm] + H+ [periplasm] ⇌ D-glucuronate [cytosol] + H+ [cytosol]

260. D-glucose diffusion extracellular to periplasm
   D-glucose [extracellular space] ⇌ D-glucose [periplasm]

261. D-glucose transport via ABC system, periplasmatic, EC 3.6.3.17
   ATP [cytosol] + D-glucose [periplasm] + H2O [cytosol] → ADP [cytosol] + D-glucose [cytosol] + H+ [cytosol] + phosphate [cytosol]

262. D-glucose transport in via proton symport, periplasmatic
   D-glucose [periplasm] + H+ [periplasm] → D-glucose [cytosol] + H+ [cytosol]

263. Galantamine Glucuronide diffusion extracellular to periplasm
   Galantamine Glucuronide [extracellular space] ⇌ Galantamine Glucuronide [periplasm]

264. Galantamine diffusion extracellular to periplasm
   Galantamine [extracellular space] ⇌ Galantamine [periplasm]

265. L-glutamate diffusion extracellular to periplasm
   L-glutamate [extracellular space] ⇌ L-glutamate [periplasm]

266. Na+/glutamate symport (reversible), periplasmatic
   L-glutamate [periplasm] + Sodium [periplasm] ⇌ L-glutamate [cytosol] + Sodium [cytosol]

267. Glycyl-L-asparagine diffusion extracellular to periplasm
   Glycyl-L-asparagine [extracellular space] ⇌ Glycyl-L-asparagine [periplasm]

268. Glycyl-L-asparagine transport via ABC system, periplasmatic
   ATP [cytosol] + Glycyl-L-asparagine [periplasm] + H2O [cytosol] → ADP [cytosol] + Glycyl-L-asparagine [cytosol] + H+ [cytosol] + phosphate [cytosol]

269. Glycyl-L-aspartate diffusion extracellular to periplasm
   Glycyl-L-aspartate [extracellular space] ⇌ Glycyl-L-aspartate [periplasm]

270. Glycyl-L-aspartate transport via ABC system, periplasmatic
   ATP [cytosol] + Glycyl-L-aspartate [periplasm] + H2O [cytosol] → ADP [cytosol] + Glycyl-L-aspartate [cytosol] + H+ [cytosol] + phosphate [cytosol]

271. glycine betaine diffusion extracellular to periplasm
   glycine betaine [extracellular space] ⇌ glycine betaine [periplasm]

272. Glycine betaine transport via ABC system, periplasmatic
   ATP [cytosol] + glycine betaine [periplasm] + H2O [cytosol] → ADP [cytosol] + glycine betaine [cytosol] + H+ [cytosol] + phosphate [cytosol]

273. Gly-Cys diffusion extracellular to periplasm
   Gly-Cys [extracellular space] ⇌ Gly-Cys [periplasm]

274. Gly-Cys ABC transporter, periplasmatic
   ATP [cytosol] + Gly-Cys [periplasm] + H2O [cytosol] → ADP [cytosol] + Gly-Cys [cytosol] + H+ [cytosol] + phosphate [cytosol]

275. Glycyl-L-glutamine diffusion extracellular to periplasm
   Glycyl-L-glutamine [extracellular space] ⇌ Glycyl-L-glutamine [periplasm]

276. Glycyl-L-glutamine transport via ABC system, periplasmatic
   ATP [cytosol] + Glycyl-L-glutamine [periplasm] + H2O [cytosol] → ADP [cytosol] + Glycyl-L-glutamine [cytosol] + H+ [cytosol] + phosphate [cytosol]

277. Glycyl-L-glutamate diffusion extracellular to periplasm
   Glycyl-L-glutamate [extracellular space] ⇌ Glycyl-L-glutamate [periplasm]

278. Glycyl-L-glutamate transport via ABC system, periplasmatic
   ATP [cytosol] + Glycyl-L-glutamate [periplasm] + H2O [cytosol] → ADP [cytosol] + Glycyl-L-glutamate [cytosol] + H+ [cytosol] + phosphate [cytosol]

279. Glycylleucine diffusion extracellular to periplasm
   Glycylleucine [extracellular space] ⇌ Glycylleucine [periplasm]

280. Transport of Glycylleucine by the Apical Pept1 Amino Acid Transporters, periplasmatic
   Glycylleucine [periplasm] + H+ [periplasm] → Glycylleucine [cytosol] + H+ [cytosol]

281. Glycyl-L-methionine diffusion extracellular to periplasm
   Glycyl-L-methionine [extracellular space] ⇌ Glycyl-L-methionine [periplasm]

282. Glycyl-L-methionine transport via ABC system, periplasmatic
   ATP [cytosol] + Glycyl-L-methionine [periplasm] + H2O [cytosol] → ADP [cytosol] + Glycyl-L-methionine [cytosol] + H+ [cytosol] + phosphate [cytosol]

283. Glycylphenylalanine diffusion extracellular to periplasm
   Glycylphenylalanine [extracellular space] ⇌ Glycylphenylalanine [periplasm]

284. Glycyl-L-phenylalanine transport via ABC system, periplasmatic
   ATP [cytosol] + Glycylphenylalanine [periplasm] + H2O [cytosol] → ADP [cytosol] + Glycylphenylalanine [cytosol] + H+ [cytosol] + phosphate [cytosol]

285. Glycylproline diffusion extracellular to periplasm
   Glycylproline [extracellular space] ⇌ Glycylproline [periplasm]

286. Glycyl-L-proline transport via ABC system, periplasmatic
   ATP [cytosol] + Glycylproline [periplasm] + H2O [cytosol] → ADP [cytosol] + Glycylproline [cytosol] + H+ [cytosol] + phosphate [cytosol]

287. Glycyl-L-tyrosine diffusion extracellular to periplasm
   Glycyl-L-tyrosine [extracellular space] ⇌ Glycyl-L-tyrosine [periplasm]

288. Glycyl-L-tyrosine transport via ABC system, periplasmatic
   ATP [cytosol] + Glycyl-L-tyrosine [periplasm] + H2O [cytosol] → ADP [cytosol] + Glycyl-L-tyrosine [cytosol] + H+ [cytosol] + phosphate [cytosol]

289. Glycine diffusion extracellular to periplasm
   Glycine [extracellular space] ⇌ Glycine [periplasm]

290. Gemfibrozil 1-O-Beta-Glucuronide diffusion extracellular to periplasm
   Gemfibrozil 1-O-Beta-Glucuronide [extracellular space] ⇌ Gemfibrozil 1-O-Beta-Glucuronide [periplasm]

291. M3 Glucuronide diffusion extracellular to periplasm
   M3 Glucuronide [extracellular space] ⇌ M3 Glucuronide [periplasm]

292. Gemfibrozil M3 (Benzoic Acid Metabolite) diffusion extracellular to periplasm
   Gemfibrozil M3 (Benzoic Acid Metabolite) [extracellular space] ⇌ Gemfibrozil M3 (Benzoic Acid Metabolite) [periplasm]

293. M2 Glucuronide diffusion extracellular to periplasm
   M2 Glucuronide [extracellular space] ⇌ M2 Glucuronide [periplasm]

294. Gemfibrozil M2 (Benzyl Alcohol Metabolite) diffusion extracellular to periplasm
   Gemfibrozil M2 (Benzyl Alcohol Metabolite) [extracellular space] ⇌ Gemfibrozil M2 (Benzyl Alcohol Metabolite) [periplasm]

295. M1 Glucuronide diffusion extracellular to periplasm
   M1 Glucuronide [extracellular space] ⇌ M1 Glucuronide [periplasm]

296. Gemfibrozil M1 (4-Ring Hydroxylated Metabolite) diffusion extracellular to periplasm
   Gemfibrozil M1 (4-Ring Hydroxylated Metabolite) [extracellular space] ⇌ Gemfibrozil M1 (4-Ring Hydroxylated Metabolite) [periplasm]

297. Gemfibrozil diffusion extracellular to periplasm
   Gemfibrozil [extracellular space] ⇌ Gemfibrozil [periplasm]

298. glucuronide-thiomethyl-acetaminophen conjugate diffusion extracellular to periplasm
   glucuronide-thiomethyl-acetaminophen conjugate [extracellular space] ⇌ glucuronide-thiomethyl-acetaminophen conjugate [periplasm]

299. Water diffusion extracellular to periplasm
   H2O [extracellular space] ⇌ H2O [periplasm]

300. H2O Transport via Diffusion, periplasmatic
   H2O [periplasm] ⇌ H2O [cytosol]

301. hydrogen transport, periplasmatic
   Hydrogen [cytosol] ⇌ Hydrogen [periplasm]

302. Hydrogen diffusion extracellular to periplasm
   Hydrogen [extracellular space] ⇌ Hydrogen [periplasm]

303. Mercury (Hg+2) ABC transporter, periplasmatic
   ATP [cytosol] + H2O [cytosol] + Hg2+ [cytosol] → ADP [cytosol] + H+ [cytosol] + Hg2+ [periplasm] + phosphate [cytosol]

304. Hg2+ diffusion extracellular to periplasm
   Hg2+ [extracellular space] ⇌ Hg2+ [periplasm]

305. Hesperetin 3,7-Diglucuronide diffusion extracellular to periplasm
   Hesperetin 3,7-Diglucuronide [extracellular space] ⇌ Hesperetin 3,7-Diglucuronide [periplasm]

306. Hesperetin 3-O-Glucuronide 7-Sulfate diffusion extracellular to periplasm
   Hesperetin 3-O-Glucuronide 7-Sulfate [extracellular space] ⇌ Hesperetin 3-O-Glucuronide 7-Sulfate [periplasm]

307. Hesperetin 3-O-Glucuronide (Aglycone Of Hesperidin) diffusion extracellular to periplasm
   Hesperetin 3-O-Glucuronide (Aglycone Of Hesperidin) [extracellular space] ⇌ Hesperetin 3-O-Glucuronide (Aglycone Of Hesperidin) [periplasm]

308. Hesperetin 3-O-Sulfate diffusion extracellular to periplasm
   Hesperetin 3-O-Sulfate [extracellular space] ⇌ Hesperetin 3-O-Sulfate [periplasm]

309. Hesperetin 7-O-Glucuronide 3-Sulfate diffusion extracellular to periplasm
   Hesperetin 7-O-Glucuronide 3-Sulfate [extracellular space] ⇌ Hesperetin 7-O-Glucuronide 3-Sulfate [periplasm]

310. Hesperetin 7-O-Glucuronide (Aglycone Of Hesperidin) diffusion extracellular to periplasm
   Hesperetin 7-O-Glucuronide (Aglycone Of Hesperidin) [extracellular space] ⇌ Hesperetin 7-O-Glucuronide (Aglycone Of Hesperidin) [periplasm]

311. Hesperetin 7-O-Sulfate diffusion extracellular to periplasm
   Hesperetin 7-O-Sulfate [extracellular space] ⇌ Hesperetin 7-O-Sulfate [periplasm]

312. Hesperetin diffusion extracellular to periplasm
   Hesperetin [extracellular space] ⇌ Hesperetin [periplasm]

313. proton diffusion extracellular to periplasm
   H+ [extracellular space] ⇌ H+ [periplasm]

314. ibuprofen acyl glucuronide diffusion extracellular to periplasm
   ibuprofen acyl glucuronide [extracellular space] ⇌ ibuprofen acyl glucuronide [periplasm]

315. ibuprofen-S diffusion extracellular to periplasm
   ibuprofen-S [extracellular space] ⇌ ibuprofen-S [periplasm]

316. Indomethacin Glucuronide diffusion extracellular to periplasm
   Indomethacin Glucuronide [extracellular space] ⇌ Indomethacin Glucuronide [periplasm]

317. Indomethacin diffusion extracellular to periplasm
   Indomethacin [extracellular space] ⇌ Indomethacin [periplasm]

318. Indanyl Glucuronide M1 diffusion extracellular to periplasm
   Indanyl Glucuronide M1 [extracellular space] ⇌ Indanyl Glucuronide M1 [periplasm]

319. Indinavir diffusion extracellular to periplasm
   Indinavir [extracellular space] ⇌ Indinavir [periplasm]

320. Isobutyrate, 2-Methylpropanoate diffusion extracellular to periplasm
   Isobutyrate, 2-Methylpropanoate [extracellular space] ⇌ Isobutyrate, 2-Methylpropanoate [periplasm]

321. Isobutyrate transport via proton symport, periplasmatic
   H+ [periplasm] + Isobutyrate, 2-Methylpropanoate [periplasm] ⇌ H+ [cytosol] + Isobutyrate, 2-Methylpropanoate [cytosol]

322. Isocaproate diffusion extracellular to periplasm
   Isocaproate [extracellular space] ⇌ Isocaproate [periplasm]

323. Isocaproate transport via proton symport, periplasmatic
   H+ [periplasm] + Isocaproate [periplasm] ⇌ H+ [cytosol] + Isocaproate [cytosol]

324. Isosorbide 5-Mononitrate 2-Beta-D-Glucuronide diffusion extracellular to periplasm
   Isosorbide 5-Mononitrate 2-Beta-D-Glucuronide [extracellular space] ⇌ Isosorbide 5-Mononitrate 2-Beta-D-Glucuronide [periplasm]

325. Isosorbide 5-Mononitrate  diffusion extracellular to periplasm
   Isosorbide 5-Mononitrate [extracellular space] ⇌ Isosorbide 5-Mononitrate [periplasm]

326. Isovalerate, 3-Methylbutanoate diffusion extracellular to periplasm
   Isovalerate, 3-Methylbutanoate [extracellular space] ⇌ Isovalerate, 3-Methylbutanoate [periplasm]

327. Isovalerate transport via proton symport, periplasmatic
   H+ [periplasm] + Isovalerate, 3-Methylbutanoate [periplasm] ⇌ H+ [cytosol] + Isovalerate, 3-Methylbutanoate [cytosol]

328. Ketoprofen Glucuronide diffusion extracellular to periplasm
   Ketoprofen Glucuronide [extracellular space] ⇌ Ketoprofen Glucuronide [periplasm]

329. Ketoprofen (2-(3-Benzoylphenyl)Propionic Acid) diffusion extracellular to periplasm
   Ketoprofen (2-(3-Benzoylphenyl)Propionic Acid) [extracellular space] ⇌ Ketoprofen (2-(3-Benzoylphenyl)Propionic Acid) [periplasm]

330. potassium diffusion extracellular to periplasm
   potassium [extracellular space] ⇌ potassium [periplasm]

331. potassium transport via uniport reversible (facilitated diffusion), periplasmatic
   potassium [periplasm] ⇌ potassium [cytosol]

332. potassium proton antiporter irreversible, periplasmatic
   H+ [periplasm] + potassium [cytosol] → H+ [cytosol] + potassium [periplasm]

333. Lactulose diffusion extracellular to periplasm
   Lactulose [extracellular space] ⇌ Lactulose [periplasm]

334. Lactulose transport via proton symport, periplasmatic
   H+ [periplasm] + Lactulose [periplasm] ⇌ H+ [cytosol] + Lactulose [cytosol]

335. D-lactate diffusion extracellular to periplasm
   D-lactate [extracellular space] ⇌ D-lactate [periplasm]

336. D-Lactate Transport via Proton Symport, periplasmatic
   H+ [periplasm] + D-lactate [periplasm] ⇌ H+ [cytosol] + D-lactate [cytosol]

337. L-lactate diffusion extracellular to periplasm
   L-lactate [extracellular space] ⇌ L-lactate [periplasm]

338. L-Lactate Reversible Transport via Proton Symport, periplasmatic
   H+ [periplasm] + L-lactate [periplasm] ⇌ H+ [cytosol] + L-lactate [cytosol]

339. Lactose diffusion extracellular to periplasm
   Lactose [extracellular space] ⇌ Lactose [periplasm]

340. lactose transport via ABC system (import), periplasmatic
   ATP [cytosol] + H2O [cytosol] + Lactose [periplasm] → ADP [cytosol] + H+ [cytosol] + Lactose [cytosol] + phosphate [cytosol]

341. L-leucine diffusion extracellular to periplasm
   L-leucine [extracellular space] ⇌ L-leucine [periplasm]

342. L-leucine reversible transport via proton symport, periplasmatic
   H+ [periplasm] + L-leucine [periplasm] ⇌ H+ [cytosol] + L-leucine [cytosol]

343. Losartan-E3174/ losartan-M6 diffusion extracellular to periplasm
   Losartan-E3174/ losartan-M6 [extracellular space] ⇌ Losartan-E3174/ losartan-M6 [periplasm]

344. Losartan-N1-glucuronide diffusion extracellular to periplasm
   Losartan-N1-glucuronide [extracellular space] ⇌ Losartan-N1-glucuronide [periplasm]

345. Losartan-M4 (glucuronide derivative) diffusion extracellular to periplasm
   Losartan-M4 (glucuronide derivative) [extracellular space] ⇌ Losartan-M4 (glucuronide derivative) [periplasm]

346. Losartan-N2-glucuronide / Losartan-M7 diffusion extracellular to periplasm
   Losartan-N2-glucuronide / Losartan-M7 [extracellular space] ⇌ Losartan-N2-glucuronide / Losartan-M7 [periplasm]

347. Losartan diffusion extracellular to periplasm
   Losartan [extracellular space] ⇌ Losartan [periplasm]

348. Glycodeoxycholic Acid diffusion extracellular to periplasm
   Glycodeoxycholic Acid [extracellular space] ⇌ Glycodeoxycholic Acid [periplasm]

349. Maltose diffusion extracellular to periplasm
   Maltose [extracellular space] ⇌ Maltose [periplasm]

350. maltose transport via ABC system, periplasmatic, EC 3.6.3.19
   ATP [cytosol] + H2O [cytosol] + Maltose [periplasm] → ADP [cytosol] + H+ [cytosol] + Maltose [cytosol] + phosphate [cytosol]

351. mannotriose (beta-1,4) diffusion extracellular to periplasm
   mannotriose (beta-1,4) [extracellular space] ⇌ mannotriose (beta-1,4) [periplasm]

352. mannotriose transport via ABC transporter, periplasmatic
   ATP [cytosol] + H2O [cytosol] + mannotriose (beta-1,4) [periplasm] → ADP [cytosol] + H+ [cytosol] + mannotriose (beta-1,4) [cytosol] + phosphate [cytosol]

353. D-Mannose diffusion extracellular to periplasm
   D-Mannose [extracellular space] ⇌ D-Mannose [periplasm]

354. mannose transport via ABC transporter, periplasmatic
   ATP [cytosol] + H2O [cytosol] + D-Mannose [periplasm] → ADP [cytosol] + H+ [cytosol] + D-Mannose [cytosol] + phosphate [cytosol]

355. Midazolam-Glucuronide diffusion extracellular to periplasm
   Midazolam-Glucuronide [extracellular space] ⇌ Midazolam-Glucuronide [periplasm]

356. Midazolam Glucuronide diffusion extracellular to periplasm
   Midazolam Glucuronide [extracellular space] ⇌ Midazolam Glucuronide [periplasm]

357. Midazolam diffusion extracellular to periplasm
   Midazolam [extracellular space] ⇌ Midazolam [periplasm]

358. methanol diffusion extracellular to periplasm
   methanol [extracellular space] ⇌ methanol [periplasm]

359. Methanol Diffusion, periplasmatic
   methanol [periplasm] ⇌ methanol [cytosol]

360. L-methionyl-L-alanine diffusion extracellular to periplasm
   L-methionyl-L-alanine [extracellular space] ⇌ L-methionyl-L-alanine [periplasm]

361. L-methionyl-L-alanine transport via ABC system, periplasmatic
   ATP [cytosol] + H2O [cytosol] + L-methionyl-L-alanine [periplasm] → ADP [cytosol] + H+ [cytosol] + L-methionyl-L-alanine [cytosol] + phosphate [cytosol]

362. L-methionine-R-sulfoxide diffusion extracellular to periplasm
   L-methionine-R-sulfoxide [extracellular space] ⇌ L-methionine-R-sulfoxide [periplasm]

363. L-methionine R-oxide transport via ABC system, periplasmatic
   ATP [cytosol] + H2O [cytosol] + L-methionine-R-sulfoxide [periplasm] → ADP [cytosol] + H+ [cytosol] + L-methionine-R-sulfoxide [cytosol] + phosphate [cytosol]

364. L-Methionine Sulfoxide diffusion extracellular to periplasm
   L-Methionine Sulfoxide [extracellular space] ⇌ L-Methionine Sulfoxide [periplasm]

365. L-methionine S-oxide transport via ABC system, periplasmatic
   ATP [cytosol] + H2O [cytosol] + L-Methionine Sulfoxide [periplasm] → ADP [cytosol] + H+ [cytosol] + L-Methionine Sulfoxide [cytosol] + phosphate [cytosol]

366. D-Methionine diffusion extracellular to periplasm
   D-Methionine [extracellular space] ⇌ D-Methionine [periplasm]

367. D-methionine transport via ABC system, periplasmatic
   ATP [cytosol] + H2O [cytosol] + D-Methionine [periplasm] → ADP [cytosol] + H+ [cytosol] + D-Methionine [cytosol] + phosphate [cytosol]

368. L-methionine diffusion extracellular to periplasm
   L-methionine [extracellular space] ⇌ L-methionine [periplasm]

369. L-methionine transport via ABC system, periplasmatic
   ATP [cytosol] + H2O [cytosol] + L-methionine [periplasm] → ADP [cytosol] + H+ [cytosol] + L-methionine [cytosol] + phosphate [cytosol]

370. L-methionine reversible transport via proton symport, periplasmatic
   H+ [periplasm] + L-methionine [periplasm] ⇌ H+ [cytosol] + L-methionine [cytosol]

371. magnesium diffusion extracellular to periplasm
   magnesium [extracellular space] ⇌ magnesium [periplasm]

372. magnesium transport via ABC system, periplasmatic
   ATP [cytosol] + H2O [cytosol] + magnesium [periplasm] → ADP [cytosol] + H+ [cytosol] + magnesium [cytosol] + phosphate [cytosol]

373. magnesium transport in/out via permease (no H+), periplasmatic
   magnesium [cytosol] ⇌ magnesium [periplasm]

374. Misonidazole Glucuronide diffusion extracellular to periplasm
   Misonidazole Glucuronide [extracellular space] ⇌ Misonidazole Glucuronide [periplasm]

375. Misonidazole diffusion extracellular to periplasm
   Misonidazole [extracellular space] ⇌ Misonidazole [periplasm]

Subsystem: Transport, periplasmatic